Prodigiosin biosynthesis - Calothrix sp. PCC 7507
KEGG pathway calo00333
Organism: Calothrix sp. PCC 7507 (Prokaryotes > Bacteria > Cyanobacteriota > Calothrix)
Projected from a reference pathway through KEGG orthologs, so not all of it need apply to this organism.
Class: Metabolism > Biosynthesis of other secondary metabolites

Prodiginines are red-pigmented natural antibiotics that are produced as secondary metabolites and have received renewed attention because of potential clinical interests. In Serratia sp. or actinomycetes such as Streptomyces coelicolor, the tripyrrole molecules of prodigiosin and undecylprodigiosin are formed by the condensation of 4-methoxy-2,2'-bipyrrole-5-carbaldehyde and either 2-methyl-3-n-amyl-pyrrole or 2-undecylpyrrole. The Serratia pig gene cluster and the Streptomyces red gene cluster responsible for these biosynthesis pathways have been identified.

Reactions
- L-Proline => L-Prolyl-[pcp]. L-Proline + Peptidyl-carrier protein + ATP <=> L-Prolyl-[pcp] + AMP + Diphosphate (R06746, EC 6.2.1.53). Catalysed by L-proline---[L-prolyl-carrier protein] ligase: Cal7507_5043.
- L-Prolyl-[pcp] => Pyrrole-2-carbonyl-[pcp]. L-Prolyl-[pcp] + 2 Electron-transferring flavoprotein <=> Pyrrole-2-carbonyl-[pcp] + 2 Reduced electron-transferring flavoprotein (R06747, EC 1.3.8.14). Catalysed by L-prolyl-PCP dehydrogenase: Cal7507_5042.
- Malonyl-CoA => Dodecanoyl-[acyl-carrier protein]. Malonyl-CoA + Acetyl-CoA <=> Dodecanoyl-[acyl-carrier protein] (R11671). Catalysed by 3-oxoacyl-[acyl-carrier protein] reductase: Cal7507_1099; enoyl-[acyl-carrier protein] reductase I: Cal7507_2628; [acyl-carrier-protein] S-malonyltransferase: Cal7507_3261.
